Fatty acid elongation in Clostridium kluyveri (strain NBRC 12016)
Subsystem of Path2Models BMID000000141050, a genome-scale metabolic model of Clostridium kluyveri (strain NBRC 12016). It holds 2 reactions and 4 genes.
The model assigns no subsystems; reactions are grouped by the KEGG pathway of their KEGG reaction, so a group may be only a fragment of its pathway. Arrows are two-way because the pipeline did not curate directions.

1. butanoyl-CoA:acetyl-CoA C-butanoyltransferase (MNXR343_i), EC 2.3.1.155, 2.3.1.16, 2.3.1.9
   CoA + 3-oxohexanoyl-CoA <-> acetyl-CoA(4-) + butanoyl-CoA  (intracellular)
   Genes: CKR_3261 or CKR_3262 or CKR_3263
   KEGG R01177

2. trans-Hex-2-enoyl-CoA reductase (MNXR11078_i), EC 1.3.1.38, 1.3.1.8
   H(+) + NADPH + trans-hex-2-enoyl-CoA <-> NADP(+) + hexanoyl-CoA  (intracellular)
   Genes: CKR_0400
   KEGG R06985